AGORA2 Escherichia coli KTE9: Plant polysaccharide degradation
Organism: Escherichia coli KTE9
7 reactions and 6 genes.

1. UDP-apiose:apigenin 7-O-beta-D-glucoside 2-O-beta-D-apiofuranosyltransferase
   Apigenin 7-O-beta-D-glucoside + UDP-apiose ⇌ Apigenin 7-O-[beta-D-apiosyl-(1->2)-beta-D-glucoside] + H+ + UDP  (cytosol)
   Genes: WCK_RS17465

2. ATP:L-arabinose 1-phosphotransferase
   L-arabinose + ATP ⇌ ADP + beta-L-Arabinose 1-phosphate  (cytosol)
   Genes: WCK_RS21845 or WP_001577455.1

3. a-galactosidase (melibiose), EC 3.2.1.22
   H2O + Melibiose → D-Galactose + D-glucose  (cytosol)
   Genes: WCK_RS20730

4. a-galactosidase (stachyose), EC 3.2.1.22
   H2O + Stachyose ⇌ D-Galactose + Raffinose  (cytosol)
   Genes: WCK_RS20730

5. Raffinose galactohydrolase, EC 3.2.1.22
   H2O + Raffinose → D-Galactose + Sucrose  (cytosol)
   Genes: WCK_RS20730

6. sucrose hydrolyzing enzyme, EC 3.2.1.26
   H2O + Sucrose → D-Fructose + D-glucose  (cytosol)
   Genes: WCK_RS15765

7. Vicianin hydrolase
   Benzaldehyde cyanohydrin + Vicianose ⇌ H2O + (R)-Vicianin  (cytosol)
   Genes: WCK_RS00590